380_genome (pavan-kumar-s/community_modelling): NAD salvage pathway I (PNC VI cycle)
Organism: an organism or community that the file does not name
6 reactions and 3 genes.

- H2O + NAD -> 2 H+ + AMP + Nicotinamide ribonucleotide in the cytosol. NAD+ phosphohydrolase (EC 3.6.1.23, 3.6.1.9, 3.6.1.19), encoded by NODE_10_121151_120552.
- NH3 + ATP + Deamido-NAD -> PPi + 2 H+ + NAD + AMP in the cytosol. deamido-NAD+:ammonia ligase (AMP-forming) (EC 6.3.5.1), encoded by NODE_3_91064_92911.
- H2O + ATP + L-Glutamine + Deamido-NAD -> PPi + 2 H+ + NAD + L-Glutamate + AMP in the cytosol. Deamido-NAD+:L-glutamine amido-ligase (AMP-forming) (EC 6.3.5.1), encoded by NODE_3_91064_92911.
- PRPP + Niacin -> PPi + Nicotinate ribonucleotide in the cytosol. Nicotinate D-ribonucleotide:diphosphate phosphoribosyltransferase (EC 6.3.4.21, 2.4.2.11), encoded by NODE_1_563603_565051.
- H2O + Deamido-NAD -> 2 H+ + AMP + Nicotinate ribonucleotide in the cytosol. Deamino-NAD+ nucleotidohydrolase (EC 3.6.1.23, 3.6.1.9, 3.6.1.19), encoded by NODE_10_121151_120552.
- H2O + ATP + PRPP + Niacin -> PPi + Phosphate + H+ + ADP + Nicotinate ribonucleotide in the cytosol. nicotinic acid mononucleotide pyrophosphorylase (EC 6.3.4.21, 2.4.2.11), encoded by NODE_1_563603_565051.